One subsystem of Path2Models BMID000000141664, a genome-scale metabolic model of Ruminococcus albus (strain ATCC 27210 / DSM 20455 / JCM 14654 / NCDO 2250 / 7): 29 reactions and 25 genes.
The model assigns no subsystems; reactions are grouped by the KEGG pathway of their KEGG reaction, so a group may be only a fragment of its pathway. Arrows are two-way because the pipeline did not curate directions.

reaction | equation | compartment | EC | gene rule | PMID
UDP-glucose 4-epimerase | UDP-D-glucose(2-) <=> UDP-alpha-D-galactose | intracellular | 5.1.3.2 | Rumal_1245 or Rumal_3594 | -
UDP-glucose:alpha-D-galactose-1-phosphate uridylyltransferase | alpha-D-galactose 1-phosphate(2-) + UDP-D-glucose(2-) <=> alpha-D-glucose 1-phosphate(2-) + UDP-alpha-D-galactose | intracellular | 2.7.7.12 | Rumal_2095 | -
alpha-D-Glucose 1-phosphate 1,6-phosphomutase | alpha-D-glucose 6-phosphate(2-) <=> alpha-D-glucose 1-phosphate(2-) | intracellular | 5.4.2.10, 5.4.2.2, 5.4.2.5, 5.4.2.6, 5.4.2.8 | Rumal_2924 | -
ATP:alpha-D-glucose-1-phosphate adenylyltransferase | H(+) + ATP + alpha-D-glucose 1-phosphate(2-) <=> diphosphate(3-) + ADP-D-glucose | intracellular | 2.7.7.27 | Rumal_0250 or Rumal_0251 | -
GTP:alpha-D-mannose-1-phosphate guanylyltransferase | H(+) + GTP + alpha-D-mannose 1-phosphate(2-) <=> diphosphate(3-) + GDP-alpha-D-mannose | intracellular | 2.7.7.13 | Rumal_0402 | -
GDP:D-mannose-1-phosphate guanylyltransferase | H(+) + GDP-alpha-D-mannose + phosphate <=> H(+) + GDP(2-) + alpha-D-mannose 1-phosphate(2-) | intracellular | 2.7.7.22 | Rumal_0402 | -
UTP:N-acetyl-alpha-D-glucosamine-1-phosphate uridylyltransferase | H(+) + diphosphate(3-) + UDP-N-acetyl-alpha-D-glucosamine(2-) <=> H(+) + UTP (3-) + N-acetyl-alpha-D-glucosamine 1-phosphate(2-) | intracellular | 2.7.7.23 | Rumal_0589 | -
Acetyl-CoA:D-glucosamine-1-phosphate N-acetyltransferase | H(+) + CoA + N-acetyl-alpha-D-glucosamine 1-phosphate(2-) <=> acetyl-CoA(4-) + alpha-D-glucosamine 1-phosphate(1-) | intracellular | 2.3.1.157 | Rumal_0589 | -
acetyl-CoA:D-glucosamine-6-phosphate N-acetyltransferase | H(+) + CoA + N-acetyl-D-glucosamine 6-phosphate <=> acetyl-CoA(4-) + 2-ammonio-2-deoxy-D-glucopyranose 6-phosphate(1-) | intracellular | 2.3.1.4 | Rumal_2586 | -
L-glutamine:D-fructose-6-phosphate isomerase (deaminating) | L-glutamine zwitterion + beta-D-fructofuranose 6-phosphate(2-) <=> 2-ammonio-2-deoxy-D-glucopyranose 6-phosphate(1-) + L-glutamate | intracellular | 2.6.1.16 | Rumal_0142 or Rumal_0372 | -
N-Acetyl-D-glucosamine-6-phosphate amidohydrolase | H2O + N-acetyl-D-glucosamine 6-phosphate <=> acetate + 2-ammonio-2-deoxy-D-glucopyranose 6-phosphate(1-) | intracellular | 3.5.1.25 | Rumal_2586 | -
D-Glucosamine 1-phosphate 1,6-phosphomutase | alpha-D-glucosamine 1-phosphate(1-) <=> 2-ammonio-2-deoxy-D-glucopyranose 6-phosphate(1-) | intracellular | 5.4.2.10, 5.4.2.2 | Rumal_2557 | -
D-glucosamine-6-phosphate aminohydrolase (ketol isomerizing) | H2O + 2-ammonio-2-deoxy-D-glucopyranose 6-phosphate(1-) <=> NH4(+) + beta-D-fructofuranose 6-phosphate(2-) | intracellular | 3.5.99.6 | Rumal_0372 or Rumal_0142 | -
alpha-D-Glucose 6-phosphate ketol-isomerase | beta-D-fructofuranose 6-phosphate(2-) <=> alpha-D-glucose 6-phosphate(2-) | intracellular | 5.3.1.9 | Rumal_2138 | -
ATP:alpha-D-glucose 6-phosphotransferase | H(+) + alpha-D-glucose 6-phosphate(2-) + ADP <=> ATP + alpha-D-glucose | intracellular | 2.7.1.1, 2.7.1.2 | Rumal_2867 | -
Polyphosphate:D-glucose 6-phosphotransferase | an oligophosphate + alpha-D-glucose <=> an oligophosphate + alpha-D-glucose 6-phosphate(2-) | intracellular | 2.7.1.63 | Rumal_2867 | -
ATP:D-fructose 6-phosphotransferase | H(+) + ADP + beta-D-fructofuranose 6-phosphate(2-) <=> beta-D-fructofuranose + ATP | intracellular | 2.7.1.1, 2.7.1.4 | Rumal_0657 | -
D-mannose-6-phosphate aldose-ketose-isomerase | beta-D-fructofuranose 6-phosphate(2-) <=> D-mannopyranose 6-phosphate(2-) | intracellular | 5.3.1.8 | Rumal_2865 | -
UTP:alpha-D-galactose-1-phosphate uridylyltransferase | H(+) + diphosphate(3-) + UDP-alpha-D-galactose <=> H(+) + UTP (3-) + alpha-D-galactose 1-phosphate(2-) | intracellular | 2.7.7.10 | Rumal_2095 | -
ATP:D-galactose 1-phosphotransferase | H(+) + alpha-D-galactose 1-phosphate(2-) + ADP <=> ATP + D-galactopyranose | intracellular | 2.7.1.6 | Rumal_1610 | -
UDP-N-acetyl-D-glucosamine 2-epimerase | H2O + UDP-N-acetyl-alpha-D-glucosamine(2-) <=> H(+) + UDP + N-acetyl-alpha-D-mannosamine | intracellular | 3.2.1.-, 3.2.1.183, 5.1.3.14 | Rumal_3598 | -
UDP-N-acetyl-D-glucosamine 2-epimerase | UDP-N-acetyl-alpha-D-glucosamine(2-) <=> UDP-N-acetyl-alpha-D-mannosamine | intracellular | 5.1.3.14 | Rumal_3598 | -
Phosphoenolpyruvate:UDP-N-acetyl-D-glucosamine 1-carboxyvinyl-transferase | UDP-N-acetyl-alpha-D-glucosamine(2-) + phosphoenolpyruvate <=> UDP-N-acetyl-3-O-(1-carboxylatovinyl)-alpha-D-glucosamine + phosphate | intracellular | 2.5.1.7 | Rumal_2567 or Rumal_3054 | -
UDP-N-acetylmuramate:NADP+ oxidoreductase | H(+) + NADH(2-) + UDP-N-acetyl-3-O-(1-carboxylatovinyl)-alpha-D-glucosamine <=> UDP-N-acetyl-alpha-D-muramate + NAD(+) | intracellular | 1.1.1.158 | Rumal_0988 | -
UDP-glucose:NAD+ 6-oxidoreductase | H2O + UDP-D-glucose(2-) + 2 NAD(+) <=> 3 H(+) + 2 NADH(2-) + UDP-alpha-D-glucuronate(3-) | intracellular | 1.1.1.22 | Rumal_0413 | -
UDP-N-acetylmuramate:NADP+ oxidoreductase | H(+) + UDP-N-acetyl-3-O-(1-carboxylatovinyl)-alpha-D-glucosamine + NADPH <=> NADP(+) + UDP-N-acetyl-alpha-D-muramate | intracellular | 1.1.1.158 | Rumal_0988 | -
chitobiose N-acetylglucosaminohydrolase | N,N'-diacetylchitobiose + H2O <=> 2 N-acetyl-D-glucosamine | intracellular | 3.2.1.52 | Rumal_3690 | -
D-xylose xylohydrolase | H2O + 1,4-beta-D-Xylan <=> D-xylose + 1,4-beta-D-Xylan | intracellular | 3.2.1.37 | Rumal_2649 | -
alpha-L-arabinan arabinofuranohydrolase | H2O + Arabinan <=> L-arabinopyranose + Arabinan | intracellular | 3.2.1.55 | Rumal_2946 | -

Genes: Rumal_2138, Rumal_2924, Rumal_2867, Rumal_0413, Rumal_0657, Rumal_2865, Rumal_0402, Rumal_1245, Rumal_3594, Rumal_2095, Rumal_1610, Rumal_0142, Rumal_0372, Rumal_2649, Rumal_0250, Rumal_0251, Rumal_0589, Rumal_3598, Rumal_2586, Rumal_2557, Rumal_2567, Rumal_3054, Rumal_0988, Rumal_3690, Rumal_2946

Subsystem: Amino sugar and nucleotide sugar metabolism